Transport, Outer Membrane Porin in an organism or community that the file does not name (part 2 of 2)
Subsystem of iEco1335_W3110 (cslavenc/allofbiologyateth), a genome-scale metabolic model of an organism or community that the file does not name. It holds 247 reactions and 5 genes.

123. Glycine betaine transport via diffusion (extracellular to periplasm) (r_GLYBTEX)
   Glycine betaine [extracellular] ⇌ Glycine betaine [periplasm]
   Genes: (ECK0242) or (ECK0920) or (ECK1372) or (ECK2207)

124. Glycerol-2-phosphate transport via diffusion (extracellular to periplasm) (r_GLYC2PTEX)
   Glycerol 2-phosphate [extracellular] ⇌ Glycerol 2-phosphate [periplasm]
   Genes: (ECK0242) or (ECK0920) or (ECK1372) or (ECK2207)

125. Glycerol-3-phosphate transport via diffusion (extracellular to periplasm) (r_GLYC3PTEX)
   Glycerol 3-phosphate [extracellular] ⇌ Glycerol 3-phosphate [periplasm]
   Genes: (ECK0242) or (ECK0920) or (ECK1372) or (ECK2207)

126. D-glycerate transport via diffusion (extracellular to periplasm) (r_GLYCATEX)
   (R)-Glycerate [extracellular] ⇌ (R)-Glycerate [periplasm]
   Genes: (ECK0242) or (ECK0920) or (ECK1372) or (ECK2207)

127. glycolate transport via diffusion (extracellular to periplasm) (r_GLYCLTTEX)
   Glycolate [extracellular] ⇌ Glycolate [periplasm]
   Genes: (ECK0242) or (ECK0920) or (ECK1372) or (ECK2207)

128. glycerol transport via diffusion (extracellular to periplasm) (r_GLYCTEX)
   Glycerol [extracellular] ⇌ Glycerol [periplasm]
   Genes: (ECK0242) or (ECK0920) or (ECK1372) or (ECK2207)

129. Glycine transport via diffusion (extracellular to periplasm) (r_GLYTEX)
   Glycine [extracellular] ⇌ Glycine [periplasm]
   Genes: (ECK0242) or (ECK0920) or (ECK1372) or (ECK2207)

130. GMP transport via diffusion (extracellular to periplasm) (r_GMPTEX)
   GMP [extracellular] ⇌ GMP [periplasm]
   Genes: (ECK0242) or (ECK0920) or (ECK1372) or (ECK2207)

131. guanosine transport via diffusion (extracellular to periplasm) (r_GSNTEX)
   Guanosine [extracellular] ⇌ Guanosine [periplasm]
   Genes: (ECK0242) or (ECK0920) or (ECK1372) or (ECK2207)

132. glutathione (ox) transport via diffusion (extracellular to periplasm) (r_GTHOXTEX)
   Oxidized glutathione [extracellular] ⇌ Oxidized glutathione [periplasm]
   Genes: (ECK0242) or (ECK0920) or (ECK1372) or (ECK2207)

133. glutathione transport via diffusion (extracellular to periplasm) (r_GTHRDTEX)
   Reduced glutathione [extracellular] ⇌ Reduced glutathione [periplasm]
   Genes: (ECK0242) or (ECK0920) or (ECK1372) or (ECK2207)

134. GTP transport via diffusion (extracellular to periplasm) (r_GTPTEX)
   GTP [extracellular] ⇌ GTP [periplasm]
   Genes: (ECK0242) or (ECK0920) or (ECK1372) or (ECK2207)

135. hydrogen peroxide transport via diffusion (external) (r_H2O2TEX)
   Hydrogen peroxide [extracellular] ⇌ Hydrogen peroxide [periplasm]
   Genes: (ECK0242) or (ECK0920) or (ECK1372) or (ECK2207)

136. h2s transport via diffusion (extracellular to periplasm) (r_H2STEX)
   Hydrogen sulfide [extracellular] ⇌ Hydrogen sulfide [periplasm]
   Genes: (ECK0242) or (ECK0920) or (ECK1372) or (ECK2207)

137. hydrogen transport via diffusion (extracellular to periplasm) (r_H2TEX)
   H2 [extracellular] ⇌ H2 [periplasm]
   Genes: (ECK0242) or (ECK0920) or (ECK1372) or (ECK2207)

138. 3-hydroxycinnamic acid transport via diffusion (extracellular to periplasm) (r_HCINNMTEX)
   3-hydroxycinnamic acid [extracellular] ⇌ 3-hydroxycinnamic acid [periplasm]
   Genes: (ECK0242) or (ECK0920) or (ECK1372) or (ECK2207)

139. mercury (Hg+2) transport via diffusion (extracellular to periplasm) (r_HG2TEX)
   Hg2+ [extracellular] ⇌ Hg2+ [periplasm]
   Genes: (ECK0242) or (ECK0920) or (ECK1372) or (ECK2207)

140. L-histidine transport via diffusion (extracellular to periplasm) (r_HISTEX)
   L-Histidine [extracellular] ⇌ L-Histidine [periplasm]
   Genes: (ECK0242) or (ECK0920) or (ECK1372) or (ECK2207)

141. L-homoserine transport via diffusion (extracellular to periplasm) (r_HOMTEX)
   L-Homoserine [extracellular] ⇌ L-Homoserine [periplasm]
   Genes: (ECK0242) or (ECK0920) or (ECK1372) or (ECK2207)

142. 3-(3-hydroxyphenyl)propionate transport via diffusion (extracellular to periplasm) (r_HPPPNTEX)
   3-(3-hydroxy-phenyl)propionate [extracellular] ⇌ 3-(3-hydroxy-phenyl)propionate [periplasm]
   Genes: (ECK0242) or (ECK0920) or (ECK1372) or (ECK2207)

143. proton transport via diffusion (extracellular to periplasm) (r_HTEX)
   H+ [extracellular] ⇌ H+ [periplasm]
   Genes: (ECK0920) or (ECK1372) or (ECK2207) or (ECK0242)

144. Hexanoate transport via diffusion (extracellular to periplasm) (r_HXATEX)
   Hexanoate (n-C6:0) [extracellular] ⇌ Hexanoate (n-C6:0) [periplasm]
   Genes: (ECK0242) or (ECK0920) or (ECK1372) or (ECK2207)

145. Hypoxanthine transport via diffusion (extracellular to periplasm) (r_HYXNTEX)
   Hypoxanthine [extracellular] ⇌ Hypoxanthine [periplasm]
   Genes: (ECK0242) or (ECK0920) or (ECK1372) or (ECK2207)

146. L-idonate transport via diffusion (extracellular to periplasm) (r_IDONTEX)
   L-Idonate [extracellular] ⇌ L-Idonate [periplasm]
   Genes: (ECK0242) or (ECK0920) or (ECK1372) or (ECK2207)

147. L-isoleucine transport via diffusion (extracellular to periplasm) (r_ILETEX)
   L-Isoleucine [extracellular] ⇌ L-Isoleucine [periplasm]
   Genes: (ECK0242) or (ECK0920) or (ECK1372) or (ECK2207)

148. IMP transport via diffusion (extracellular to periplasm) (r_IMPTEX)
   IMP [extracellular] ⇌ IMP [periplasm]
   Genes: (ECK0242) or (ECK0920) or (ECK1372) or (ECK2207)

149. Indole transport via diffusion (extracellular to periplasm) (r_INDOLETEX)
   Indole [extracellular] ⇌ Indole [periplasm]
   Genes: (ECK0242) or (ECK0920) or (ECK1372) or (ECK2207)

150. inositol transport via diffusion (extracellular to periplasm) (r_INSTTEX)
   myo-Inositol [extracellular] ⇌ myo-Inositol [periplasm]
   Genes: (ECK0242) or (ECK0920) or (ECK1372) or (ECK2207)

151. isethionate transport via diffusion (extracellular to periplasm) (r_ISETACTEX)
   Isethionic acid [extracellular] ⇌ Isethionic acid [periplasm]
   Genes: (ECK0242) or (ECK0920) or (ECK1372) or (ECK2207)

152. potassium transport via diffusion (extracellular to periplasm) (r_KTEX)
   potassium [extracellular] ⇌ potassium [periplasm]
   Genes: (ECK0242) or (ECK0920) or (ECK1372) or (ECK2207)

153. Lactose transport via diffusion (extracellular to periplasm) (r_LCTSTEX)
   Lactose [extracellular] ⇌ Lactose [periplasm]
   Genes: (ECK0242) or (ECK0920) or (ECK1372) or (ECK2207)

154. L-leucine transport via diffusion (extracellular to periplasm) (r_LEUTEX)
   L-Leucine [extracellular] ⇌ L-Leucine [periplasm]
   Genes: (ECK0242) or (ECK0920) or (ECK1372) or (ECK2207)

155. L-lysine transport via diffusion (extracellular to periplasm) (r_LYSTEX)
   L-Lysine [extracellular] ⇌ L-Lysine [periplasm]
   Genes: (ECK0242) or (ECK0920) or (ECK1372) or (ECK2207)

156. L-Lyxose transport via diffusion (extracellular to periplasm) (r_LYXTEX)
   L-Lyxose [extracellular] ⇌ L-Lyxose [periplasm]
   Genes: (ECK0242) or (ECK0920) or (ECK1372) or (ECK2207)

157. L-lactate transport via diffusion (extracellular to periplasm) (r_L_LACTEX)
   L-Lactate [extracellular] ⇌ L-Lactate [periplasm]
   Genes: NONE

158. D-Malate transport via diffusion (extracellular to periplasm) (r_MALDTEX)
   D-Malate [extracellular] ⇌ D-Malate [periplasm]
   Genes: (ECK1372) or (ECK0920) or (ECK2207) or (ECK0242)

159. Malate transport via diffusion (extracellular to periplasm) (r_MALTEX)
   L-Malate [extracellular] ⇌ L-Malate [periplasm]
   Genes: (ECK0242) or (ECK0920) or (ECK1372) or (ECK2207)

160. Mannose 6-phosphate transport via diffusion (extracellular to periplasm) (r_MAN6PTEX)
   D-Mannose 6-phosphate [extracellular] ⇌ D-Mannose 6-phosphate [periplasm]
   Genes: (ECK0242) or (ECK0920) or (ECK1372) or (ECK2207)

161. 2-O-alpha-mannosyl-D-glycerate transport via diffusion (extracellular to periplasm) (r_MANGLYCTEX)
   2(alpha-D-Mannosyl)-D-glycerate [extracellular] ⇌ 2(alpha-D-Mannosyl)-D-glycerate [periplasm]
   Genes: (ECK0242) or (ECK0920) or (ECK1372) or (ECK2207)

162. D-mannose transport via diffusion (extracellular to periplasm) (r_MANTEX)
   D-Mannose [extracellular] ⇌ D-Mannose [periplasm]
   Genes: (ECK0242) or (ECK0920) or (ECK1372) or (ECK2207)

163. melibiose transport via diffusion (extracellular to periplasm) (r_MELIBTEX)
   Melibiose [extracellular] ⇌ Melibiose [periplasm]
   Genes: (ECK0242) or (ECK0920) or (ECK1372) or (ECK2207)

164. D-methionine transport via diffusion (extracellular to periplasm) (r_METDTEX)
   D-Methionine [extracellular] ⇌ D-Methionine [periplasm]
   Genes: (ECK0242) or (ECK0920) or (ECK1372) or (ECK2207)

165. L-methionine S-oxide diffusion (extracellular) (r_METSOX1TEX)
   L-Methionine Sulfoxide [extracellular] ⇌ L-Methionine Sulfoxide [periplasm]
   Genes: (ECK0242) or (ECK0920) or (ECK1372) or (ECK2207)

166. L-methionine R-oxide diffusion (extracellular) (r_METSOX2TEX)
   L-methionine-R-sulfoxide [extracellular] ⇌ L-methionine-R-sulfoxide [periplasm]
   Genes: (ECK0242) or (ECK0920) or (ECK1372) or (ECK2207)

167. L-methionine transport via diffusion (extracellular to periplasm) (r_METTEX)
   L-Methionine [extracellular] ⇌ L-Methionine [periplasm]
   Genes: (ECK0242) or (ECK0920) or (ECK1372) or (ECK2207)

168. magnesium (Mg+2) transport via diffusion (extracellular to periplasm) (r_MG2TEX)
   magnesium [extracellular] ⇌ magnesium [periplasm]
   Genes: (ECK0242) or (ECK0920) or (ECK1372) or (ECK2207)

169. S-methyl-L-methionine transport via diffusion (extracellular to periplasm) (r_MMETTEX)
   S-Methyl-L-methionine [extracellular] ⇌ S-Methyl-L-methionine [periplasm]
   Genes: (ECK0242) or (ECK0920) or (ECK1372) or (ECK2207)

170. mannitol transport via diffusion (extracellular to periplasm) (r_MNLTEX)
   D-Mannitol [extracellular] ⇌ D-Mannitol [periplasm]
   Genes: (ECK0242) or (ECK0920) or (ECK1372) or (ECK2207)

171. Manganese (Mn+2) transport via diffusion (extracellular to periplasm) (r_MNTEX)
   Mn2+ [extracellular] ⇌ Mn2+ [periplasm]
   Genes: (ECK0242) or (ECK0920) or (ECK1372) or (ECK2207)

172. molybdate transport via diffusion (extracellular to periplasm) (r_MOBDTEX)
   Molybdate [extracellular] ⇌ Molybdate [periplasm]
   Genes: (ECK0242) or (ECK0920) or (ECK1372) or (ECK2207)

173. methanesulfonate transport via diffusion (extracellular to periplasm) (r_MSO3TEX)
   methanesulfonate [extracellular] ⇌ methanesulfonate [periplasm]
   Genes: (ECK0242) or (ECK0920) or (ECK1372) or (ECK2207)

174. nitrious oxide transport via diffusion (extracellular to periplasm) (r_N2OTEX)
   Nitrous oxide [extracellular] ⇌ Nitrous oxide [periplasm]
   Genes: (ECK0242) or (ECK0920) or (ECK1372) or (ECK2207)

175. Nicotinic acid transport via diffusion (extracellular to periplasm) (r_NACTEX)
   Nicotinate [extracellular] ⇌ Nicotinate [periplasm]
   Genes: (ECK0242) or (ECK0920) or (ECK1372) or (ECK2207)

176. sodium transport via diffusion (extracellular to periplasm) (r_NATEX)
   Sodium [extracellular] ⇌ Sodium [periplasm]
   Genes: (ECK0242) or (ECK0920) or (ECK1372) or (ECK2207)

177. ammonia transport via diffusion (extracellular to periplasm) (r_NH4TEX)
   Ammonium [extracellular] ⇌ Ammonium [periplasm]
   Genes: (ECK0242) or (ECK0920) or (ECK1372) or (ECK2207)

178. nickel transport via diffusion (extracellular to periplasm) (r_NI2TEX)
   nickel [extracellular] ⇌ nickel [periplasm]
   Genes: (ECK0242) or (ECK0920) or (ECK1372) or (ECK2207)

179. NMN transport via diffusion (extracellular to periplasm) (r_NMNTEX)
   NMN [extracellular] ⇌ NMN [periplasm]
   Genes: (ECK0242) or (ECK0920) or (ECK1372) or (ECK2207)

180. nitrite transport via diffusion (extracellular to periplasm) (r_NO2TEX)
   Nitrite [extracellular] ⇌ Nitrite [periplasm]
   Genes: (ECK0242) or (ECK0920) or (ECK1372) or (ECK2207)

181. nitrate transport via diffusion (extracellular to periplasm) (r_NO3TEX)
   Nitrate [extracellular] ⇌ Nitrate [periplasm]
   Genes: (ECK0242) or (ECK0920) or (ECK2207) or (ECK1372)

182. nitric oxide transport via diffusion (extracellular to periplasm) (r_NOTEX)
   Nitric oxide [extracellular] ⇌ Nitric oxide [periplasm]
   Genes: (ECK0242) or (ECK0920) or (ECK1372) or (ECK2207)

183. superoxide anion transport via diffusion (extracellular to periplasm) (r_O2STEX)
   Superoxide anion [extracellular] ⇌ Superoxide anion [periplasm]
   Genes: (ECK0242) or (ECK0920) or (ECK1372) or (ECK2207)

184. oxygen transport via diffusion (extracellular to periplasm) (r_O2TEX)
   O2 [extracellular] ⇌ O2 [periplasm]
   Genes: (ECK0242) or (ECK0920) or (ECK1372) or (ECK2207)

185. Octanoate transport via diffusion (extracellular to periplasm) (r_OCTATEX)
   octanoate (n-C8:0) [extracellular] ⇌ octanoate (n-C8:0) [periplasm]
   Genes: (ECK0242) or (ECK0920) or (ECK1372) or (ECK2207)

186. ornithine transport via diffusion (extracellular to periplasm) (r_ORNTEX)
   Ornithine [extracellular] ⇌ Ornithine [periplasm]

187. Orotate transport via diffusion (extracellular to periplasm) (r_OROTTEX)
   Orotate [extracellular] ⇌ Orotate [periplasm]
   Genes: (ECK1372) or (ECK0920) or (ECK0242) or (ECK2207)

188. phenethylacetaldehyde transport via diffusion (extracellular to periplasm) (r_PACALDTEX)
   Phenylacetaldehyde [extracellular] ⇌ Phenylacetaldehyde [periplasm]
   Genes: (ECK0242) or (ECK0920) or (ECK1372) or (ECK2207)

189. phenethylamine transport via diffusion (extracellular to periplasm) (r_PEAMNTEX)
   Phenethylamine [extracellular] ⇌ Phenethylamine [periplasm]
   Genes: (ECK0242) or (ECK0920) or (ECK1372) or (ECK2207)

190. L-phenylalanine transport via diffusion (extracellular to periplasm) (r_PHETEX)
   L-Phenylalanine [extracellular] ⇌ L-Phenylalanine [periplasm]
   Genes: (ECK0242) or (ECK0920) or (ECK1372) or (ECK2207)

191. phosphate transport via diffusion (extracellular to periplasm) (r_PITEX)
   Phosphate [extracellular] ⇌ Phosphate [periplasm]
   Genes: (ECK0242) or (ECK0920) or (ECK1372) or (ECK2207)

192. Pantothenate transport via diffusion (extracellular to periplasm) (r_PNTOTEX)
   (R)-Pantothenate [extracellular] ⇌ (R)-Pantothenate [periplasm]
   Genes: (ECK0242) or (ECK0920) or (ECK1372) or (ECK2207)

193. propanal transport via diffusion (extracellular to periplasm) (r_PPALTEX)
   Propanal [extracellular] ⇌ Propanal [periplasm]
   Genes: (ECK0242) or (ECK0920) or (ECK1372) or (ECK2207)

194. propionate transport via diffusion (r_PPATEX)
   Propionate (n-C3:0) [extracellular] ⇌ Propionate (n-C3:0) [periplasm]
   Genes: (ECK1372) or (ECK0920) or (ECK2207) or (ECK0242)

195. 3-phenylpropionate transport via diffusion (extracellular to periplasm) (r_PPPNTEX)
   Phenylpropanoate [extracellular] ⇌ Phenylpropanoate [periplasm]
   Genes: (ECK0242) or (ECK0920) or (ECK1372) or (ECK2207)

196. Phosphonate transport via diffusion (extracellular to periplasm) (r_PPTTEX)
   Phosphonate [extracellular] ⇌ Phosphonate [periplasm]
   Genes: (ECK0242) or (ECK0920) or (ECK1372) or (ECK2207)

197. L-Prolinylglycine transport via diffusion (extracellular to periplasm) (r_PROGLYTEX)
   L-Prolinylglycine [extracellular] ⇌ L-Prolinylglycine [periplasm]
   Genes: (ECK0242) or (ECK0920) or (ECK1372) or (ECK2207)

198. L-proline transport via diffusion (extracellular to periplasm) (r_PROTEX)
   L-Proline [extracellular] ⇌ L-Proline [periplasm]
   Genes: (ECK0242) or (ECK0920) or (ECK1372) or (ECK2207)

199. psicoselysine transporter via diffusion (extracellular) (r_PSCLYSTEX)
   psicoselysine [extracellular] ⇌ psicoselysine [periplasm]
   Genes: (ECK0920) or (ECK2207) or (ECK1372) or (ECK0242)

200. phospho-L-serine transport via diffusion (extracellular to periplasm) (r_PSERTEX)
   O-Phospho-L-serine [extracellular] ⇌ O-Phospho-L-serine [periplasm]
   Genes: (ECK0242) or (ECK0920) or (ECK1372) or (ECK2207)

201. putrescine transport via diffusion (extracellular to periplasm) (r_PTRCTEX)
   Putrescine [extracellular] ⇌ Putrescine [periplasm]
   Genes: (ECK0242) or (ECK0920) or (ECK1372) or (ECK2207)

202. pyruvate transport via diffusion (extracellular to periplasm) (r_PYRTEX)
   Pyruvate [extracellular] ⇌ Pyruvate [periplasm]
   Genes: (ECK0242) or (ECK0920) or (ECK1372) or (ECK2207)

203. Ribose 5-phosphate transport via diffusion (extracellular to periplasm) (r_R5PTEX)
   alpha-D-Ribose 5-phosphate [extracellular] ⇌ alpha-D-Ribose 5-phosphate [periplasm]
   Genes: (ECK0242) or (ECK0920) or (ECK1372) or (ECK2207)

204. ribose transport via diffusion (extracellular to periplasm) (r_RIBTEX)
   D-Ribose [extracellular] ⇌ D-Ribose [periplasm]
   Genes: (ECK0242) or (ECK0920) or (ECK1372) or (ECK2207)

205. L-rhamnose transport via diffusion (extracellular to periplasm) (r_RMNTEX)
   L-Rhamnose [extracellular] ⇌ L-Rhamnose [periplasm]
   Genes: (ECK0242) or (ECK0920) or (ECK1372) or (ECK2207)

206. D-sorbitol transport via diffusion (extracellular to periplasm) (r_SBTTEX)
   D-Sorbitol [extracellular] ⇌ D-Sorbitol [periplasm]
   Genes: (ECK0242) or (ECK0920) or (ECK1372) or (ECK2207)

207. L-serine transport via diffusion (extracellular to periplasm) (r_SERTEX)
   L-Serine [extracellular] ⇌ L-Serine [periplasm]
   Genes: (ECK0242) or (ECK0920) or (ECK1372) or (ECK2207)

208. shikimate transport via diffusion (extracellular to periplasm) (r_SKMTEX)
   Shikimate [extracellular] ⇌ Shikimate [periplasm]
   Genes: (ECK0242) or (ECK0920) or (ECK1372) or (ECK2207)

209. SO2 transport via diffusion (extracellular to periplasm) (r_SO2TEX)
   sulfur dioxide [extracellular] ⇌ sulfur dioxide [periplasm]
   Genes: (ECK0242) or (ECK0920) or (ECK1372) or (ECK2207)

210. sulfite transport via diffusion (extracellular to periplasm) (r_SO3TEX)
   Sulfite [extracellular] ⇌ Sulfite [periplasm]
   Genes: (ECK1372) or (ECK2207) or (ECK0242) or (ECK0920)

211. sulfate transport via diffusion (extracellular to periplasm) (r_SO4TEX)
   Sulfate [extracellular] ⇌ Sulfate [periplasm]
   Genes: (ECK0242) or (ECK0920) or (ECK1372) or (ECK2207)

212. spermidine transport via diffusion (extracellular to periplasm) (r_SPMDTEX)
   Spermidine [extracellular] ⇌ Spermidine [periplasm]
   Genes: (ECK0242) or (ECK0920) or (ECK1372) or (ECK2207)

213. succinate transport via diffusion (extracellular to periplasm) (r_SUCCTEX)
   Succinate [extracellular] ⇌ Succinate [periplasm]
   Genes: (ECK0242) or (ECK0920) or (ECK1372) or (ECK2207)

214. sucrose transport transport via diffusion (extracellular to periplasm) (r_SUCRTEX)
   Sucrose [extracellular] ⇌ Sucrose [periplasm]
   Genes: (ECK0242) or (ECK0920) or (ECK1372) or (ECK2207)

215. sulfoaceate transport via diffusion (extracellular to periplasm) (r_SULFACTEX)
   sulfoacetate [extracellular] ⇌ sulfoacetate [periplasm]
   Genes: (ECK0242) or (ECK0920) or (ECK1372) or (ECK2207)

216. Tartrate transport via diffusion (extracellular to periplasm) (r_TARTRTEX)
   L-tartrate [extracellular] ⇌ L-tartrate [periplasm]
   Genes: (ECK0242) or (ECK0920) or (ECK1372) or (ECK2207)

217. taurine transport via diffusion (extracellular to periplasm) (r_TAURTEX)
   Taurine [extracellular] ⇌ Taurine [periplasm]
   Genes: (ECK0242) or (ECK0920) or (ECK1372) or (ECK2207)

218. Thiocyanate transport via diffusion (extracellular to periplasm) (r_TCYNTTEX)
   Thiocyanate [extracellular] ⇌ Thiocyanate [periplasm]
   Genes: (ECK0242) or (ECK0920) or (ECK1372) or (ECK2207)

219. thymidine transport via diffusion (extracellular to periplasm) (r_THMDTEX)
   Thymidine [extracellular] ⇌ Thymidine [periplasm]
   Genes: (ECK0242) or (ECK0920) or (ECK1372) or (ECK2207)

220. Thiamine transport via diffusion (extracellular to periplasm) (r_THMTEX)
   Thiamin [extracellular] ⇌ Thiamin [periplasm]
   Genes: (ECK0242) or (ECK0920) or (ECK1372) or (ECK2207)

221. phospho-L-threonine transport via diffusion (extracellular to periplasm) (r_THRPTEX)
   L-Threonine O-3-phosphate [extracellular] ⇌ L-Threonine O-3-phosphate [periplasm]
   Genes: (ECK0242) or (ECK0920) or (ECK1372) or (ECK2207)

222. L-threonine transport via diffusion (extracellular to periplasm) (r_THRTEX)
   L-Threonine [extracellular] ⇌ L-Threonine [periplasm]
   Genes: (ECK0242) or (ECK0920) or (ECK1372) or (ECK2207)

223. thymine transport via diffusion (extracellular to periplasm) (r_THYMTEX)
   Thymine [extracellular] ⇌ Thymine [periplasm]
   Genes: (ECK1372) or (ECK2207) or (ECK0242) or (ECK0920)

224. Trimethylamine N-oxide transport via diffusion (extracellular to periplasm) (r_TMAOTEX)
   Trimethylamine N-oxide [extracellular] ⇌ Trimethylamine N-oxide [periplasm]
   Genes: (ECK0242) or (ECK0920) or (ECK1372) or (ECK2207)

225. Trimethylamine transport via diffusion (extracellular to periplasm) (r_TMATEX)
   trimethylamine [extracellular] ⇌ trimethylamine [periplasm]
   Genes: (ECK0242) or (ECK0920) or (ECK1372) or (ECK2207)

226. trehalose transport via diffusion (extracellular to periplasm) (r_TRETEX)
   Trehalose [extracellular] ⇌ Trehalose [periplasm]
   Genes: (ECK0242) or (ECK0920) or (ECK1372) or (ECK2207)

227. L-tryptophan transport via diffusion (extracellular to periplasm) (r_TRPTEX)
   L-Tryptophan [extracellular] ⇌ L-Tryptophan [periplasm]
   Genes: (ECK0242) or (ECK0920) or (ECK1372) or (ECK2207)

228. thiosulfate transport via diffusion (extracellular to periplasm) (r_TSULTEX)
   Thiosulfate [extracellular] ⇌ Thiosulfate [periplasm]
   Genes: (ECK0242) or (ECK0920) or (ECK1372) or (ECK2207)

229. tungstate transport via diffusion (extracellular to periplasm) (r_TUNGSTEX)
   tungstate [extracellular] ⇌ tungstate [periplasm]
   Genes: (ECK0920) or (ECK2207) or (ECK1372) or (ECK0242)

230. tyramine transport via diffusion (extracellular to periplasm) (r_TYMTEX)
   Tyramine [extracellular] ⇌ Tyramine [periplasm]
   Genes: (ECK0242) or (ECK0920) or (ECK1372) or (ECK2207)

231. phopho-L-tyrosine transport via diffusion (extracellular to periplasm) (r_TYRPTEX)
   Phosphotyrosine [extracellular] ⇌ Phosphotyrosine [periplasm]
   Genes: (ECK0242) or (ECK0920) or (ECK1372) or (ECK2207)

232. L-tyrosine transport via diffusion (extracellular to periplasm) (r_TYRTEX)
   L-Tyrosine [extracellular] ⇌ L-Tyrosine [periplasm]
   Genes: (ECK0242) or (ECK0920) or (ECK1372) or (ECK2207)

233. UDP-N-acetyl-D-glucosamine transport via diffusion (extracellular to periplasm) (r_UACGAMTEX)
   UDP-N-acetyl-D-glucosamine [extracellular] ⇌ UDP-N-acetyl-D-glucosamine [periplasm]
   Genes: (ECK0242) or (ECK0920) or (ECK1372) or (ECK2207)

234. UDP-N-acetyl-D-galactosamine transport via diffusion (extracellular to periplasm) (r_UDPACGALTEX)
   UDP-N-acetyl-D-galactosamine [extracellular] ⇌ UDP-N-acetyl-D-galactosamine [periplasm]
   Genes: (ECK0242) or (ECK0920) or (ECK1372) or (ECK2207)

235. UDPgalactose transport via diffusion (extracellular to periplasm) (r_UDPGALTEX)
   UDPgalactose [extracellular] ⇌ UDPgalactose [periplasm]
   Genes: (ECK0242) or (ECK0920) or (ECK1372) or (ECK2207)

236. UDP-D-glucuronate transport via diffusion (extracellular to periplasm) (r_UDPGLCURTEX)
   UDP-D-glucuronate [extracellular] ⇌ UDP-D-glucuronate [periplasm]
   Genes: (ECK0242) or (ECK0920) or (ECK1372) or (ECK2207)

237. UDPglucose transport via diffusion (extracellular to periplasm) (r_UDPGTEX)
   UDPglucose [extracellular] ⇌ UDPglucose [periplasm]
   Genes: (ECK0242) or (ECK0920) or (ECK1372) or (ECK2207)

238. UMP transport via diffusion (extracellular to periplasm) (r_UMPTEX)
   UMP [extracellular] ⇌ UMP [periplasm]
   Genes: (ECK0920) or (ECK1372) or (ECK2207) or (ECK0242)

239. uracil transport via diffusion (extracellular to periplasm) (r_URATEX)
   Uracil [extracellular] ⇌ Uracil [periplasm]
   Genes: (ECK0242) or (ECK0920) or (ECK1372) or (ECK2207)

240. Urea transport via diffusion (extracellular to periplasm) (r_UREATEX)
   Urea [extracellular] ⇌ Urea [periplasm]
   Genes: (ECK0242) or (ECK0920) or (ECK1372) or (ECK2207)

241. L-valine transport via diffusion (extracellular to periplasm) (r_VALTEX)
   L-Valine [extracellular] ⇌ L-Valine [periplasm]
   Genes: (ECK0242) or (ECK0920) or (ECK1372) or (ECK2207)

242. xanthine transport via diffusion (extracellular to periplasm) (r_XANTEX)
   Xanthine [extracellular] ⇌ Xanthine [periplasm]
   Genes: (ECK0242) or (ECK0920) or (ECK1372) or (ECK2207)

243. XMP transport via diffusion (extracellular to periplasm) (r_XMPTEX)
   Xanthosine 5'-phosphate [extracellular] ⇌ Xanthosine 5'-phosphate [periplasm]
   Genes: (ECK0242) or (ECK0920) or (ECK1372) or (ECK2207)

244. xanthosine transport via diffusion (extracellular to periplasm) (r_XTSNTEX)
   Xanthosine [extracellular] ⇌ Xanthosine [periplasm]
   Genes: (ECK0242) or (ECK0920) or (ECK1372) or (ECK2207)

245. D-xylose transport via diffusion (extracellular to periplasm) (r_XYLTEX)
   D-Xylose [extracellular] ⇌ D-Xylose [periplasm]
   Genes: (ECK0242) or (ECK0920) or (ECK1372) or (ECK2207)

246. L-xylulose transport via diffusion (extracellular to periplasm) (r_XYLUTEX)
   L-Xylulose [extracellular] ⇌ L-Xylulose [periplasm]
   Genes: (ECK0242) or (ECK0920) or (ECK1372) or (ECK2207)

247. zinc (Zn+2) transport via diffusion (extracellular to periplasm) (r_ZN2TEX)
   Zinc [extracellular] ⇌ Zinc [periplasm]
   Genes: (ECK0242) or (ECK0920) or (ECK1372) or (ECK2207)